# Cardiolipin Biosynthesis CL(a-15:0/16:0/i-16:0/25:0) (SMP0685571)

Organism: Rattus norvegicus
Category: Metabolite Pathway / Metabolic
Propagated by homology from SMP0235045

## Summary
Cardiolipin (CL) is an important component of the inner mitochondrial membrane where it constitutes about 20% of the total lipid composition. It is essential for the optimal function of numerous enzymes that are involved in mitochondrial energy metabolism (Wikipedia). Cardiolipin biosynthesis occurs mainly in the mitochondria, but there also exists an alternative synthesis route for CDP-diacylglycerol that takes place in the endoplasmic reticulum. This second route may supplement this pathway. All membrane-localized enzymes are coloured dark green in the image. First, dihydroxyacetone phosphate (or glycerone phosphate) from glycolysis is used by the cytosolic enzyme glycerol-3-phosphate dehydrogenase [NAD(+)] to synthesize sn-glycerol 3-phosphate. Second, the mitochondrial outer membrane enzyme glycerol-3-phosphate acyltransferase esterifies an acyl-group to the sn-1 position of sn-glycerol 3-phosphate to form 1-acyl-sn-glycerol 3-phosphate (lysophosphatidic acid or LPA). Third, the enzyme 1-acyl-sn-glycerol-3-phosphate acyltransferase converts LPA into phosphatidic acid (PA or 1,2-diacyl-sn-glycerol 3-phosphate) by esterifying an acyl-group to the sn-2 position of the glycerol backbone. PA is then transferred to the inner mitochondrial membrane to continue cardiolipin synthesis. Fourth, magnesium-dependent phosphatidate cytidylyltransferase catalyzes the conversion of PA into CDP-diacylglycerol. Fifth, CDP-diacylglycerol--glycerol-3-phosphate 3-phosphatidyltransferase synthesizes phosphatidylglycerophosphate (PGP). Sixth, phosphatidylglycerophosphatase and protein-tyrosine phosphatase dephosphorylates PGP to form phosphatidylglycerol (PG). Last, cardiolipin synthase catalyzes the synthesis of cardiolipin by transferring a phosphatidyl group from a second CDP-diacylglycerol to PG. It requires a divalent metal cation cofactor.

## References
PMID 15057822, PMID 22673903, PMID 15489334, PMID 15632090